Microcystis_aeruginosa_PCC_9701_net_KBase_model (jackmeersman/ComputationalBiologyResearch): Drug metabolism - other enzymes
Organism: Microcystis aeruginosa PCC 9701
3 reactions and 3 genes.
The model file names no subsystems; reactions are grouped by the subsystem or pathway that their identifiers have in BiGG, VMH, KEGG or MetaCyc, so a group may be only a fragment of its pathway.

1. 5,6-dihydro-5-fluorouracil amidohydrolase (rxn11755_c0), EC 3.5.2.2
   H2O + 5-Fluorodihydrouracil ⇌ H+ + 2-Fluoro-3-ureidopropionic acid  (cytosol_0)
   Genes: kb|g.27461.CDS.4469

2. 5 fluorouridine monophosphate diphosphate phospho alpha D ribosyl transferase (rxn11759_c0), EC 2.4.2.10
   PRPP + 5-FU ⇌ PPi + 5-Fluorouridine monophosphate  (cytosol_0)
   Genes: kb|g.27461.CDS.2218

3. 5'-deoxy-5-fluorocytidine aminohydrolase (rxn11749_c0), EC 3.5.4.5
   H2O + H+ + 5'-Deoxy-5-fluorocytidine ⇌ NH3 + Doxifluridine  (cytosol_0)
   Genes: kb|g.27461.CDS.2091